AGORA 1.03 Microbacterium paraoxydans 77MFTsu3.2: Plant polysaccharide degradation
Organism: Microbacterium paraoxydans 77MFTsu3.2
7 reactions and 7 genes.

reaction | equation | compartment | EC | gene rule | PMID
ARABASE3e: arabinotriose arabinosidase | Arabinotriose + 2 H2O → 3 L-arabinose | extracellular space | - | g.29982.CDS.1087 or g.29982.CDS.1518 | -
MANA4: Alpha-galactosidase (EC 3.2.1.22) | H2O + mannotriose (beta-1,4) ⇌ D-Galactose + Melibiose | cytosol | - | g.29982.CDS.763 | -
STYSGH: a-galactosidase (stachyose) | H2O + Stachyose ⇌ D-Galactose + Raffinose | cytosol | - | g.29982.CDS.763 | -
RAFGH: Raffinose galactohydrolase | H2O + Raffinose → D-Galactose + Sucrose | cytosol | 3.2.1, 3.2.1.22 | g.29982.CDS.763 | -
SUCR: sucrose hydrolyzing enzyme | H2O + Sucrose → D-Fructose + D-glucose | cytosol | 2.4.1.10, 2.4.1.4, 2.4.1.9 | (g.29982.CDS.1157 or g.29982.CDS.2025) or g.29982.CDS.2895 | -
RAFH: raffinose hydrolyzing enzyme | H2O + Raffinose → D-Fructose + Melibiose | cytosol | 3.2.1.26 | g.29982.CDS.947 | -
GALS3: a-galactosidase (melibiose) | H2O + Melibiose → D-Galactose + D-glucose | cytosol | 3.2.1.22 | g.29982.CDS.763 | -